One subsystem of blankName (saracardoso/Metabolic_Models), a genome-scale metabolic model of Homo sapiens: 4034 reactions and 586 genes (part 4 of 21).

reaction | equation | compartment | EC | gene rule | PMID
MAR05940 | alanine [cytosol] + ornithine [extracellular] -> alanine [extracellular] + ornithine [cytosol] | several | - | SLC7A9 and SLC7A6 and SLC3A1 | 14770309, 14770310
MAR05835 | alanine [extracellular] + histidine [cytosol] + Na+ [extracellular] -> alanine [cytosol] + histidine [extracellular] + Na+ [cytosol] | several | - | SLC7A6 | 14770309, 14770310
MAR05956 | alanine [cytosol] + histidine [extracellular] -> alanine [extracellular] + histidine [cytosol] | several | - | SLC7A9 and SLC7A6 and SLC3A1 | 14770309, 14770310
MAR05836 | alanine [extracellular] + citrulline [cytosol] + Na+ [extracellular] -> alanine [cytosol] + citrulline [extracellular] + Na+ [cytosol] | several | - | SLC7A6 | 14770309, 14770310
MAR05972 | alanine [cytosol] + citrulline [extracellular] -> alanine [extracellular] + citrulline [cytosol] | several | - | SLC7A9 and SLC7A6 and SLC3A1 | 14770309, 14770310
MAR06372 | alanine [extracellular] + H+ [extracellular] -> alanine [cytosol] + H+ [cytosol] | several | - | SLC36A1 or SLC36A4 or SLC36A3 or SLC36A2 | 12748860 Closed in the default model.
MAR05113 | alanine [cytosol] -> alanine [mitochondria] | several | - | SFXN1 | 30442778
MAR04790 | alanine [cytosol] -> alanine [peroxisome] | several | - | - | - Closed in the default model.
L-Alanine Reversible Transport via Proton Symport, Lysosomal | alanine [lysosome] + H+ [lysosome] <-> alanine [cytosol] + H+ [cytosol] | several | - | SLC36A1 | 11390972, 11959859
Transport of L-Cystine in Exchange of L-Alanine by B0, +At Transporter | alanine [cytosol] + cystine [extracellular] -> alanine [extracellular] + cystine [cytosol] | several | - | SLC7A9 and SLC3A1 | 10958334, 19184091, 18195088, 11546643 Closed in the default model.
MAR09605 | alanine [extracellular] + H+ [cytosol] + Na+ [extracellular] -> alanine [cytosol] + H+ [extracellular] + Na+ [cytosol] | several | - | SLC38A5 | - Closed in the default model.
Transport of Alanine by Y+Lat1 Or Y+Lat2 with Symporter of H | alanine [extracellular] + arginine [cytosol] + H+ [extracellular] -> alanine [cytosol] + arginine [extracellular] + H+ [cytosol] | several | - | (SLC7A6 and SLC3A2) or (SLC7A7 and SLC3A2) | 11546643, 18195088
MAR05068 | arginine [extracellular] -> arginine [cytosol] | several | - | SLC7A2 or SLC38A4 or SLC7A1 or SLC7A3 | 17466261, 7718542, 10049700, 10072483, 10391915, 10574970, 11004451, 11311135, 11389679, 11557028, 11564694, 11742812, 11827462, 12117417, 12824232, 14574404, 14770310, 7690540, 9751058, 9759917, 12883891, 16288981, 1904693, 4424190, 6432599, 9868191, 15465786, 16082501 Closed in the default model.
MAR05578 | arginine [cytosol] + lysine [extracellular] <-> arginine [extracellular] + lysine [cytosol] | several | - | SLC7A6 or SLC7A5 or SLC3A2 | 14770309, 14770310
MAR05582 | arginine [cytosol] + ornithine [extracellular] <-> arginine [extracellular] + ornithine [cytosol] | several | - | SLC7A6 or SLC7A5 | 14770309, 14770310
MAR05583 | arginine [cytosol] + histidine [extracellular] <-> arginine [extracellular] + histidine [cytosol] | several | - | SLC7A6 or SLC7A5 | 14770309, 14770310
MAR05584 | arginine [cytosol] + citrulline [extracellular] <-> arginine [extracellular] + citrulline [cytosol] | several | - | SLC7A6 or SLC7A5 | 14770309, 14770310
MAR05923 | arginine [extracellular] + glycine [cytosol] -> arginine [cytosol] + glycine [extracellular] | several | - | SLC7A9 and SLC7A6 and SLC3A1 | 14770309, 14770310
MAR05828 | arginine [cytosol] + glycine [extracellular] + Na+ [extracellular] -> arginine [extracellular] + glycine [cytosol] + Na+ [cytosol] | several | - | SLC7A6 | 14770309, 14770310
MAR05925 | arginine [extracellular] + glutamine [cytosol] -> arginine [cytosol] + glutamine [extracellular] | several | - | SLC7A9 and SLC7A6 and SLC3A1 | 14770309, 14770310
MAR05838 | arginine [cytosol] + glutamine [extracellular] + Na+ [extracellular] -> arginine [extracellular] + glutamine [cytosol] + Na+ [cytosol] | several | - | SLC7A6 | 14770309, 14770310
MAR05926 | arginine [extracellular] + serine [cytosol] -> arginine [cytosol] + serine [extracellular] | several | - | SLC7A9 and SLC7A6 and SLC3A1 | 14770309, 14770310
MAR05843 | arginine [cytosol] + Na+ [extracellular] + serine [extracellular] -> arginine [extracellular] + Na+ [cytosol] + serine [cytosol] | several | - | SLC7A6 | 14770309, 14770310
MAR05927 | arginine [extracellular] + methionine [cytosol] -> arginine [cytosol] + methionine [extracellular] | several | - | SLC7A9 and SLC7A6 and SLC3A1 | 14770309, 14770310
MAR05848 | arginine [cytosol] + methionine [extracellular] + Na+ [extracellular] -> arginine [extracellular] + methionine [cytosol] + Na+ [cytosol] | several | - | SLC7A6 | 14770309, 14770310
MAR05928 | arginine [extracellular] + tryptophan [cytosol] -> arginine [cytosol] + tryptophan [extracellular] | several | - | SLC7A9 and SLC7A6 and SLC3A1 | 14770309, 14770310
MAR05853 | arginine [cytosol] + Na+ [extracellular] + tryptophan [extracellular] -> arginine [extracellular] + Na+ [cytosol] + tryptophan [cytosol] | several | - | SLC7A6 | 14770309, 14770310
MAR05929 | arginine [extracellular] + phenylalanine [cytosol] -> arginine [cytosol] + phenylalanine [extracellular] | several | - | SLC7A9 and SLC7A6 and SLC3A1 | 14770309, 14770310
MAR05858 | arginine [cytosol] + Na+ [extracellular] + phenylalanine [extracellular] -> arginine [extracellular] + Na+ [cytosol] + phenylalanine [cytosol] | several | - | SLC7A6 | 14770309, 14770310
MAR05930 | arginine [extracellular] + tyrosine [cytosol] -> arginine [cytosol] + tyrosine [extracellular] | several | - | SLC7A9 and SLC7A6 and SLC3A1 | 14770309, 14770310
MAR05863 | arginine [cytosol] + Na+ [extracellular] + tyrosine [extracellular] -> arginine [extracellular] + Na+ [cytosol] + tyrosine [cytosol] | several | - | SLC7A6 | 14770309, 14770310
MAR05931 | arginine [extracellular] + cysteine [cytosol] -> arginine [cytosol] + cysteine [extracellular] | several | - | SLC7A9 and SLC7A6 and SLC3A1 | 14770309, 14770310
MAR05868 | arginine [cytosol] + cysteine [extracellular] + Na+ [extracellular] -> arginine [extracellular] + cysteine [cytosol] + Na+ [cytosol] | several | - | SLC7A6 | 14770309, 14770310
MAR05932 | arginine [extracellular] + leucine [cytosol] -> arginine [cytosol] + leucine [extracellular] | several | - | SLC7A9 and SLC7A6 and SLC3A1 | 14770309, 14770310
MAR05873 | arginine [cytosol] + leucine [extracellular] + Na+ [extracellular] -> arginine [extracellular] + leucine [cytosol] + Na+ [cytosol] | several | - | SLC7A6 or SLC7A7 or SLC3A2 | 14770309, 14770310 Closed in the default model.
MAR05933 | arginine [extracellular] + proline [cytosol] -> arginine [cytosol] + proline [extracellular] | several | - | SLC7A9 and SLC7A6 and SLC3A1 | 14770309, 14770310
MAR05878 | arginine [cytosol] + Na+ [extracellular] + proline [extracellular] -> arginine [extracellular] + Na+ [cytosol] + proline [cytosol] | several | - | SLC7A6 | 14770309, 14770310
MAR05934 | arginine [extracellular] + asparagine [cytosol] -> arginine [cytosol] + asparagine [extracellular] | several | - | SLC7A9 and SLC7A6 and SLC3A1 | 14770309, 14770310
MAR05883 | arginine [cytosol] + asparagine [extracellular] + Na+ [extracellular] -> arginine [extracellular] + asparagine [cytosol] + Na+ [cytosol] | several | - | SLC7A6 | 14770309, 14770310
MAR05935 | arginine [extracellular] + valine [cytosol] -> arginine [cytosol] + valine [extracellular] | several | - | SLC7A9 and SLC7A6 and SLC3A1 | 14770309, 14770310
MAR05888 | arginine [cytosol] + Na+ [extracellular] + valine [extracellular] -> arginine [extracellular] + Na+ [cytosol] + valine [cytosol] | several | - | SLC7A6 | 14770309, 14770310
MAR05936 | arginine [extracellular] + threonine [cytosol] -> arginine [cytosol] + threonine [extracellular] | several | - | SLC7A9 and SLC7A6 and SLC3A1 | 14770309, 14770310
MAR05893 | arginine [cytosol] + Na+ [extracellular] + threonine [extracellular] -> arginine [extracellular] + Na+ [cytosol] + threonine [cytosol] | several | - | SLC7A6 | 14770309, 14770310
MAR05937 | arginine [extracellular] + homoserine [cytosol] -> arginine [cytosol] + homoserine [extracellular] | several | - | SLC7A9 and SLC7A6 and SLC3A1 | 14770309, 14770310
MAR05898 | arginine [cytosol] + homoserine [extracellular] + Na+ [extracellular] -> arginine [extracellular] + homoserine [cytosol] + Na+ [cytosol] | several | - | SLC7A6 | 14770309, 14770310
MAR05938 | arginine [extracellular] + isoleucine [cytosol] -> arginine [cytosol] + isoleucine [extracellular] | several | - | SLC7A9 and SLC7A6 and SLC3A1 | 14770309, 14770310
MAR05903 | arginine [cytosol] + isoleucine [extracellular] + Na+ [extracellular] -> arginine [extracellular] + isoleucine [cytosol] + Na+ [cytosol] | several | - | SLC7A6 | 14770309, 14770310
MAR08629 | arginine [extracellular] + Na+ [extracellular] -> arginine [cytosol] + Na+ [cytosol] | several | - | SLC6A14 | - Closed in the default model.
MAR06299 | arginine [cytosol] + lysine [mitochondria] + H+ [inner mitochondria] -> arginine [mitochondria] + H+ [mitochondria] + lysine [cytosol] | several | - | SLC25A2 | 14598172 Closed in the default model.
MAR06300 | arginine [mitochondria] + lysine [cytosol] + H+ [inner mitochondria] -> arginine [cytosol] + H+ [mitochondria] + lysine [mitochondria] | several | - | SLC25A2 | 14598172 Closed in the default model.
MAR06308 | arginine [cytosol] + ornithine [mitochondria] + H+ [inner mitochondria] -> arginine [mitochondria] + H+ [mitochondria] + ornithine [cytosol] | several | - | SLC25A15 or SLC25A2 | 14598172
MAR06307 | arginine [mitochondria] + ornithine [cytosol] + H+ [inner mitochondria] -> arginine [cytosol] + H+ [mitochondria] + ornithine [mitochondria] | several | - | SLC25A15 or SLC25A2 | 14598172 Closed in the default model.
MAR06310 | arginine [cytosol] + histidine [mitochondria] + H+ [inner mitochondria] -> arginine [mitochondria] + H+ [mitochondria] + histidine [cytosol] | several | - | SLC25A2 | 14598172 Closed in the default model.
MAR06309 | arginine [mitochondria] + H+ [cytosol] + histidine [cytosol] -> arginine [cytosol] + H+ [mitochondria] + histidine [mitochondria] | several | - | SLC25A2 | 14598172 Closed in the default model.
MAR06312 | arginine [cytosol] + citrulline [mitochondria] + H+ [inner mitochondria] -> arginine [mitochondria] + citrulline [cytosol] + H+ [mitochondria] | several | - | SLC25A2 | 14598172 Closed in the default model.
MAR06311 | arginine [mitochondria] + citrulline [cytosol] + H+ [cytosol] -> arginine [cytosol] + citrulline [mitochondria] + H+ [mitochondria] | several | - | SLC25A2 | 14598172 Closed in the default model.
MAR06323 | arginine [cytosol] + H+ [inner mitochondria] -> arginine [mitochondria] + H+ [mitochondria] | several | - | SLC25A15 or SLC25A2 | 14598172, 18406340 Closed in the default model.
MAR06324 | arginine [mitochondria] + H+ [cytosol] -> arginine [cytosol] + H+ [mitochondria] | several | - | SLC25A15 or SLC25A2 | 14598172, 8132483 Closed in the default model.
Arginine Mitochondrial Transport via Ornithine Carrier | arginine [cytosol] + H+ [mitochondria] -> arginine [mitochondria] + H+ [cytosol] | several | 4.3.2.1 | SLC25A15 or SLC25A2 | 14598172 Closed in the default model.
Transport of Glutamine by Y+Lat1 Or Y+Lat2 with Symporter of H | arginine [cytosol] + glutamine [extracellular] + H+ [extracellular] -> arginine [extracellular] + glutamine [cytosol] + H+ [cytosol] | several | - | (SLC7A6 and SLC3A2) or (SLC7A7 and SLC3A2) | 11546643, 18195088
MAR09592 | arginine [extracellular] + chloride [extracellular] + 2 Na+ [extracellular] -> arginine [cytosol] + chloride [cytosol] + 2 Na+ [cytosol] | several | - | SLC6A9 or SLC6A14 | - Closed in the default model.
Transport of L-Histidine by Y+Lat1 Or Y+Lat2 Transporters | arginine [cytosol] + histidine [extracellular] + Na+ [extracellular] -> arginine [extracellular] + histidine [cytosol] + Na+ [cytosol] | several | - | (SLC7A6 and SLC3A2) or (SLC7A7 and SLC3A2) | 11546643, 18195088
Arginine Transport by B0At3 | arginine [extracellular] + chloride [extracellular] + Na+ [extracellular] -> arginine [cytosol] + chloride [cytosol] + Na+ [cytosol] | several | - | CLTRN and SLC6A18 | - Closed in the default model.
Transport of Histidine by Y+Lat1 Or Y+Lat2 with Symporter of H | arginine [cytosol] + H+ [extracellular] + histidine [extracellular] -> arginine [extracellular] + H+ [cytosol] + histidine [cytosol] | several | - | (SLC7A6 and SLC3A2) or (SLC7A7 and SLC3A2) | 11546643, 18195088
Putrescine Export via Putrescine/Arginine Exchanger | arginine [extracellular] + putrescine [cytosol] -> arginine [cytosol] + putrescine [extracellular] | several | 3.6.3.44 | SLC7A7 and SLC3A2 | -
Transport of Leucine by Y+Lat1 Or Y+Lat2 with Symporter of H | arginine [cytosol] + H+ [extracellular] + leucine [extracellular] -> arginine [extracellular] + H+ [cytosol] + leucine [cytosol] | several | - | (SLC7A6 and SLC3A2) or (SLC7A7 and SLC3A2) | 11546643, 18195088
Transport by Y+Lat-2 into Extracellular Space | arginine [extracellular] + N1-acetylspermidine [cytosol] -> arginine [cytosol] + N1-acetylspermidine [extracellular] | several | - | SLC7A6 and SLC3A2 | 18660501
Transport of Methionine by Y+Lat1 Or Y+Lat2 with Symporter of H | arginine [cytosol] + H+ [extracellular] + methionine [extracellular] -> arginine [extracellular] + H+ [cytosol] + methionine [cytosol] | several | - | (SLC7A6 and SLC3A2) or (SLC7A7 and SLC3A2) | 11546643, 18195088
MAR05073 | methionine [cytosol] -> methionine [extracellular] | several | - | (SLC7A8 and SLC3A2) or SLC7A2 or SLC7A5 or SLC36A1 or SLC7A1 or SLC43A1 or SLC7A7 or SLC7A3 or SLC43A2 | 12930836, 16288981, 911815, 10049700, 10574970, 11389679, 11557028, 11564694, 12824232, 14574404 Closed in the default model.
MAR05324 | methionine [extracellular] + Na+ [extracellular] -> methionine [cytosol] + Na+ [cytosol] | several | - | SLC6A15 or SLC38A1 or SLC38A2 or SLC38A4 or SLC6A19 or SLC22A5 or SLC6A14 | 12845534 Closed in the default model.
MAR05461 | glycine [cytosol] + methionine [extracellular] <-> glycine [extracellular] + methionine [cytosol] | several | - | SLC7A5 | 14770309, 14770310
MAR05076 | glycine [extracellular] -> glycine [cytosol] | several | - | (SLC7A8 and SLC3A2) or SLC7A2 or SLC7A5 or SLC36A1 or SLC7A10 or SLC7A1 or SLC43A1 or SLC7A7 or SLC6A18 or SLC7A3 or SLC43A2 | 12930836, 16288981, 911815, 10049700, 10574970, 11389679, 11557028, 11564694, 12824232, 14574404 Closed in the default model.
MAR05459 | glutamine [cytosol] + glycine [extracellular] <-> glutamine [extracellular] + glycine [cytosol] | several | - | SLC7A5 | 14770309, 14770310
MAR05308 | glutamine [extracellular] + Na+ [extracellular] -> glutamine [cytosol] + Na+ [cytosol] | several | - | SLC6A15 or SLC1A5 or SLC38A1 or SLC38A2 or SLC38A4 or SLC6A19 or SLC6A14 | 12845534, 10823827, 11452978, 15632147 Closed in the default model.
MAR05078 | glutamine [cytosol] -> glutamine [extracellular] | several | - | (SLC7A8 and SLC3A2) or SLC7A2 or SLC7A5 or SLC36A1 or SLC7A1 or SLC43A1 or SLC7A7 or SLC7A3 or SLC43A2 | 12930836, 16288981, 911815, 10049700, 10574970, 11389679, 11557028, 11564694, 12824232, 14574404 Closed in the default model.
MAR05310 | glutamine [extracellular] + H+ [cytosol] + 2 Na+ [extracellular] -> glutamine [cytosol] + H+ [extracellular] + 2 Na+ [cytosol] | several | - | SLC38A5 or SLC38A3 | - Closed in the default model.
MAR05487 | glutamine [cytosol] + serine [extracellular] <-> glutamine [extracellular] + serine [cytosol] | several | - | SLC7A5 or SLC7A10 or SLC3A2 | 14770309, 14770310
MAR05488 | glutamine [cytosol] + methionine [extracellular] <-> glutamine [extracellular] + methionine [cytosol] | several | - | SLC7A5 | 14770309, 14770310
MAR05489 | glutamine [cytosol] + tryptophan [extracellular] <-> glutamine [extracellular] + tryptophan [cytosol] | several | - | SLC7A5 | 14770309, 14770310
MAR05490 | glutamine [cytosol] + phenylalanine [extracellular] <-> glutamine [extracellular] + phenylalanine [cytosol] | several | - | SLC7A5 | 14770309, 14770310
MAR05491 | glutamine [cytosol] + tyrosine [extracellular] <-> glutamine [extracellular] + tyrosine [cytosol] | several | - | SLC7A5 | 14770309, 14770310
MAR05492 | cysteine [cytosol] + glutamine [extracellular] <-> cysteine [extracellular] + glutamine [cytosol] | several | - | (SLC7A10 and SLC3A2) or (SLC7A5 and SLC3A2) | 14770309, 14770310
MAR05084 | cysteine [extracellular] -> cysteine [cytosol] | several | - | (SLC7A8 and SLC3A2) or SLC7A2 or SLC7A5 or SLC36A1 or SLC7A10 or SLC7A1 or SLC43A1 or SLC7A7 or SLC7A3 or SLC43A2 | 12930836, 16288981, 911815, 10049700, 10574970, 11389679, 11557028, 11564694, 12824232, 14574404 Closed in the default model.
MAR05465 | cysteine [cytosol] + glycine [extracellular] <-> cysteine [extracellular] + glycine [cytosol] | several | - | (SLC7A8 and SLC3A2) or SLC7A5 | 14770309, 14770310
MAR05504 | cysteine [cytosol] + serine [extracellular] <-> cysteine [extracellular] + serine [cytosol] | several | - | SLC7A5 | 14770309, 14770310
MAR05515 | cysteine [cytosol] + methionine [extracellular] <-> cysteine [extracellular] + methionine [cytosol] | several | - | SLC7A5 | 14770309, 14770310
MAR05525 | cysteine [cytosol] + tryptophan [extracellular] <-> cysteine [extracellular] + tryptophan [cytosol] | several | - | SLC7A5 | 14770309, 14770310
MAR05542 | cysteine [cytosol] + tyrosine [extracellular] <-> cysteine [extracellular] + tyrosine [cytosol] | several | - | SLC7A5 | 14770309, 14770310
MAR05550 | cysteine [extracellular] + leucine [cytosol] -> cysteine [cytosol] + leucine [extracellular] | several | - | SLC7A9 and SLC3A1 | 14770309, 14770310 Closed in the default model.
MAR05534 | cysteine [cytosol] + phenylalanine [extracellular] -> cysteine [extracellular] + phenylalanine [cytosol] | several | - | SLC7A5 or ABCA1 | 14770309, 14770310 Closed in the default model.
MAR05551 | cysteine [cytosol] + proline [extracellular] <-> cysteine [extracellular] + proline [cytosol] | several | - | SLC7A5 | 14770309, 14770310
MAR05552 | asparagine [cytosol] + cysteine [extracellular] <-> asparagine [extracellular] + cysteine [cytosol] | several | - | SLC7A5 | 14770309, 14770310
MAR05088 | asparagine [extracellular] -> asparagine [cytosol] | several | - | (SLC7A8 and SLC3A2) or SLC7A2 or SLC7A5 or SLC36A1 or SLC7A1 or SLC43A1 or SLC7A7 or SLC7A3 or SLC43A2 | 12930836, 16288981, 911815, 10049700, 10574970, 11389679, 11557028, 11564694, 12824232, 14574404 Closed in the default model.
MAR05468 | asparagine [cytosol] + glycine [extracellular] <-> asparagine [extracellular] + glycine [cytosol] | several | - | SLC7A5 | 14770309, 14770310
MAR05311 | asparagine [extracellular] + Na+ [extracellular] -> asparagine [cytosol] + Na+ [cytosol] | several | - | SLC6A15 or SLC38A1 or SLC38A2 or SLC38A4 or SLC6A14 | 12845534, 10823827, 11452978, 15632147 Closed in the default model.
MAR05495 | asparagine [cytosol] + glutamine [extracellular] <-> asparagine [extracellular] + glutamine [cytosol] | several | - | SLC7A5 | 14770309, 14770310
MAR05313 | asparagine [extracellular] + H+ [cytosol] + 2 Na+ [extracellular] -> asparagine [cytosol] + H+ [extracellular] + 2 Na+ [cytosol] | several | - | SLC38A5 or SLC38A3 | - Closed in the default model.
MAR05507 | asparagine [cytosol] + serine [extracellular] <-> asparagine [extracellular] + serine [cytosol] | several | - | SLC7A5 | 14770309, 14770310
MAR05518 | asparagine [cytosol] + methionine [extracellular] <-> asparagine [extracellular] + methionine [cytosol] | several | - | SLC7A5 | 14770309, 14770310
MAR05545 | asparagine [cytosol] + tyrosine [extracellular] <-> asparagine [extracellular] + tyrosine [cytosol] | several | - | SLC7A5 | 14770309, 14770310
MAR05558 | asparagine [cytosol] + leucine [extracellular] <-> asparagine [extracellular] + leucine [cytosol] | several | - | SLC7A5 | 14770309, 14770310
MAR05563 | asparagine [cytosol] + proline [extracellular] <-> asparagine [extracellular] + proline [cytosol] | several | - | SLC7A5 | 14770309, 14770310
MAR05568 | asparagine [cytosol] + valine [extracellular] <-> asparagine [extracellular] + valine [cytosol] | several | - | SLC7A5 | 14770309, 14770310
MAR05569 | asparagine [cytosol] + threonine [extracellular] <-> asparagine [extracellular] + threonine [cytosol] | several | - | SLC7A5 | 14770309, 14770310
MAR05570 | asparagine [cytosol] + homoserine [extracellular] <-> asparagine [extracellular] + homoserine [cytosol] | several | - | SLC7A5 | 14770309, 14770310
MAR05571 | asparagine [cytosol] + isoleucine [extracellular] <-> asparagine [extracellular] + isoleucine [cytosol] | several | - | SLC7A5 | 14770309, 14770310
MAR05752 | asparagine [extracellular] + glycine [cytosol] + Na+ [extracellular] -> asparagine [cytosol] + glycine [extracellular] + Na+ [cytosol] | several | - | SLC7A6 | 14770309, 14770310
MAR05528 | asparagine [cytosol] + tryptophan [extracellular] -> asparagine [extracellular] + tryptophan [cytosol] | several | - | SLC7A5 or ABCA1 | 14770309, 14770310 Closed in the default model.
MAR05754 | asparagine [extracellular] + glutamine [cytosol] + Na+ [extracellular] -> asparagine [cytosol] + glutamine [extracellular] + Na+ [cytosol] | several | - | SLC7A6 or SLC1A5 | 14770309, 14770310 Closed in the default model.
MAR05537 | asparagine [cytosol] + phenylalanine [extracellular] -> asparagine [extracellular] + phenylalanine [cytosol] | several | - | SLC7A5 or ABCA1 | 14770309, 14770310 Closed in the default model.
MAR05755 | asparagine [extracellular] + Na+ [extracellular] + serine [cytosol] -> asparagine [cytosol] + Na+ [cytosol] + serine [extracellular] | several | - | SLC7A6 or SLC1A5 | 14770309, 14770310 Closed in the default model.
MAR05597 | asparagine [cytosol] + glycine [extracellular] + Na+ [extracellular] -> asparagine [extracellular] + glycine [cytosol] + Na+ [cytosol] | several | - | SLC7A6 or SLC7A5 | 14770309, 14770310
MAR05756 | asparagine [extracellular] + methionine [cytosol] + Na+ [extracellular] -> asparagine [cytosol] + methionine [extracellular] + Na+ [cytosol] | several | - | SLC7A6 | 14770309, 14770310
MAR05627 | asparagine [cytosol] + glutamine [extracellular] + Na+ [extracellular] -> asparagine [extracellular] + glutamine [cytosol] + Na+ [cytosol] | several | - | SLC7A6 or SLC1A5 | 14770309, 14770310 Closed in the default model.
MAR05757 | asparagine [extracellular] + Na+ [extracellular] + tryptophan [cytosol] -> asparagine [cytosol] + Na+ [cytosol] + tryptophan [extracellular] | several | - | SLC7A6 | 14770309, 14770310
MAR05642 | asparagine [cytosol] + Na+ [extracellular] + serine [extracellular] -> asparagine [extracellular] + Na+ [cytosol] + serine [cytosol] | several | - | SLC7A6 or SLC1A5 | 14770309, 14770310 Closed in the default model.
MAR05758 | asparagine [extracellular] + Na+ [extracellular] + phenylalanine [cytosol] -> asparagine [cytosol] + Na+ [cytosol] + phenylalanine [extracellular] | several | - | SLC7A6 | 14770309, 14770310
MAR05657 | asparagine [cytosol] + methionine [extracellular] + Na+ [extracellular] -> asparagine [extracellular] + methionine [cytosol] + Na+ [cytosol] | several | - | SLC7A6 or SLC7A5 | 14770309, 14770310
MAR05759 | asparagine [extracellular] + Na+ [extracellular] + tyrosine [cytosol] -> asparagine [cytosol] + Na+ [cytosol] + tyrosine [extracellular] | several | - | SLC7A6 | 14770309, 14770310
MAR05672 | asparagine [cytosol] + Na+ [extracellular] + tryptophan [extracellular] -> asparagine [extracellular] + Na+ [cytosol] + tryptophan [cytosol] | several | - | SLC7A6 or SLC7A5 | 14770309, 14770310
MAR05760 | asparagine [extracellular] + cysteine [cytosol] + Na+ [extracellular] -> asparagine [cytosol] + cysteine [extracellular] + Na+ [cytosol] | several | - | SLC7A6 or SLC1A5 | 14770309, 14770310 Closed in the default model.
MAR05687 | asparagine [cytosol] + Na+ [extracellular] + phenylalanine [extracellular] -> asparagine [extracellular] + Na+ [cytosol] + phenylalanine [cytosol] | several | - | SLC7A6 | 14770309, 14770310
MAR05761 | asparagine [extracellular] + leucine [cytosol] + Na+ [extracellular] -> asparagine [cytosol] + leucine [extracellular] + Na+ [cytosol] | several | - | SLC7A6 | 14770309, 14770310
MAR05702 | asparagine [cytosol] + Na+ [extracellular] + tyrosine [extracellular] -> asparagine [extracellular] + Na+ [cytosol] + tyrosine [cytosol] | several | - | SLC7A6 | 14770309, 14770310
MAR05762 | asparagine [extracellular] + Na+ [extracellular] + proline [cytosol] -> asparagine [cytosol] + Na+ [cytosol] + proline [extracellular] | several | - | SLC7A6 | 14770309, 14770310
MAR05717 | asparagine [cytosol] + cysteine [extracellular] + Na+ [extracellular] -> asparagine [extracellular] + cysteine [cytosol] + Na+ [cytosol] | several | - | SLC7A6 or SLC1A5 or SLC1A4 | 14770309, 14770310 Closed in the default model.
MAR05763 | asparagine [extracellular] + Na+ [extracellular] + valine [cytosol] -> asparagine [cytosol] + Na+ [cytosol] + valine [extracellular] | several | - | SLC7A6 | 14770309, 14770310
MAR05732 | asparagine [cytosol] + leucine [extracellular] + Na+ [extracellular] -> asparagine [extracellular] + leucine [cytosol] + Na+ [cytosol] | several | - | SLC7A6 | 14770309, 14770310
MAR05764 | asparagine [extracellular] + Na+ [extracellular] + threonine [cytosol] -> asparagine [cytosol] + Na+ [cytosol] + threonine [extracellular] | several | - | SLC7A6 or SLC1A5 | 14770309, 14770310 Closed in the default model.
MAR05747 | asparagine [cytosol] + Na+ [extracellular] + proline [extracellular] -> asparagine [extracellular] + Na+ [cytosol] + proline [cytosol] | several | - | SLC7A6 | 14770309, 14770310
MAR05765 | asparagine [extracellular] + homoserine [cytosol] + Na+ [extracellular] -> asparagine [cytosol] + homoserine [extracellular] + Na+ [cytosol] | several | - | SLC7A6 | 14770309, 14770310
MAR05778 | asparagine [cytosol] + Na+ [extracellular] + valine [extracellular] -> asparagine [extracellular] + Na+ [cytosol] + valine [cytosol] | several | - | SLC7A6 | 14770309, 14770310
MAR05766 | asparagine [extracellular] + isoleucine [cytosol] + Na+ [extracellular] -> asparagine [cytosol] + isoleucine [extracellular] + Na+ [cytosol] | several | - | SLC7A6 | 14770309, 14770310
MAR05793 | asparagine [cytosol] + Na+ [extracellular] + threonine [extracellular] -> asparagine [extracellular] + Na+ [cytosol] + threonine [cytosol] | several | - | SLC7A6 or SLC1A5 | 14770309, 14770310 Closed in the default model.
MAR05882 | asparagine [extracellular] + lysine [cytosol] + Na+ [extracellular] -> asparagine [cytosol] + lysine [extracellular] + Na+ [cytosol] | several | - | SLC7A6 | 14770309, 14770310
MAR05808 | asparagine [cytosol] + homoserine [extracellular] + Na+ [extracellular] -> asparagine [extracellular] + homoserine [cytosol] + Na+ [cytosol] | several | - | SLC7A6 | 14770309, 14770310
MAR05884 | asparagine [extracellular] + Na+ [extracellular] + ornithine [cytosol] -> asparagine [cytosol] + Na+ [cytosol] + ornithine [extracellular] | several | - | SLC7A6 | 14770309, 14770310
MAR05823 | asparagine [cytosol] + isoleucine [extracellular] + Na+ [extracellular] -> asparagine [extracellular] + isoleucine [cytosol] + Na+ [cytosol] | several | - | SLC7A6 | 14770309, 14770310
MAR05885 | asparagine [extracellular] + histidine [cytosol] + Na+ [extracellular] -> asparagine [cytosol] + histidine [extracellular] + Na+ [cytosol] | several | - | SLC7A6 | 14770309, 14770310
MAR05918 | asparagine [cytosol] + lysine [extracellular] -> asparagine [extracellular] + lysine [cytosol] | several | - | SLC7A9 and SLC7A6 and SLC3A1 | 14770309, 14770310
MAR05886 | asparagine [extracellular] + citrulline [cytosol] + Na+ [extracellular] -> asparagine [cytosol] + citrulline [extracellular] + Na+ [cytosol] | several | - | SLC7A6 | 14770309, 14770310
MAR05950 | asparagine [cytosol] + ornithine [extracellular] -> asparagine [extracellular] + ornithine [cytosol] | several | - | SLC7A9 and SLC7A6 and SLC3A1 | 14770309, 14770310
MAR06382 | asparagine [extracellular] + H+ [cytosol] + Na+ [extracellular] -> asparagine [cytosol] + H+ [extracellular] + Na+ [cytosol] | several | - | SLC38A5 or SLC38A1 or SLC38A2 or SLC38A4 or SLC6A14 | 12845534 Closed in the default model.
MAR05966 | asparagine [cytosol] + histidine [extracellular] -> asparagine [extracellular] + histidine [cytosol] | several | - | SLC7A9 and SLC7A6 and SLC3A1 | 14770309, 14770310
Transport of L-Asparagine by Atb0 Transporter | asparagine [extracellular] + chloride [extracellular] + 2 Na+ [extracellular] -> asparagine [cytosol] + chloride [cytosol] + 2 Na+ [cytosol] | several | - | SLC6A14 | 18195088 Closed in the default model.
MAR05982 | asparagine [cytosol] + citrulline [extracellular] -> asparagine [extracellular] + citrulline [cytosol] | several | - | SLC7A9 and SLC7A6 and SLC3A1 | 14770309, 14770310
Asparagine Transport by B0At3 | asparagine [extracellular] + chloride [extracellular] + Na+ [extracellular] -> asparagine [cytosol] + chloride [cytosol] + Na+ [cytosol] | several | - | CLTRN and SLC6A18 | - Closed in the default model.
MAR05096 | asparagine [cytosol] -> asparagine [mitochondria] | several | - | - | 11452978 Closed in the default model.
MAR04849 | citrulline [cytosol] -> citrulline [extracellular] | several | - | SLC7A2 | 14770310, 11004451, 15465786, 16082501, 17466261, 7718542, 10049700, 10072483, 10391915, 10574970, 11311135, 11389679, 11557028, 11564694, 11742812, 11827462, 12117417, 12824232, 14574404, 7690540, 9751058, 9759917, 12883891, 16288981, 1904693, 4424190, 6432599, 9868191 Closed in the default model.
MAR04995 | citrulline [extracellular] + H+ [extracellular] + ornithine [cytosol] -> citrulline [cytosol] + H+ [cytosol] + ornithine [extracellular] | several | - | - | 14770309, 14770310 Closed in the default model.
MAR05581 | citrulline [cytosol] + lysine [extracellular] <-> citrulline [extracellular] + lysine [cytosol] | several | - | SLC7A6 or SLC7A5 | 14770309, 14770310
MAR05586 | citrulline [cytosol] + histidine [extracellular] <-> citrulline [extracellular] + histidine [cytosol] | several | - | SLC7A6 or SLC7A5 | 14770309, 14770310
MAR05971 | citrulline [extracellular] + glycine [cytosol] -> citrulline [cytosol] + glycine [extracellular] | several | - | SLC7A9 and SLC7A6 and SLC3A1 | 14770309, 14770310
MAR05831 | citrulline [cytosol] + glycine [extracellular] + Na+ [extracellular] -> citrulline [extracellular] + glycine [cytosol] + Na+ [cytosol] | several | - | SLC7A6 | 14770309, 14770310
MAR05973 | citrulline [extracellular] + glutamine [cytosol] -> citrulline [cytosol] + glutamine [extracellular] | several | - | SLC7A9 and SLC7A6 and SLC3A1 | 14770309, 14770310
MAR05841 | citrulline [cytosol] + glutamine [extracellular] + Na+ [extracellular] -> citrulline [extracellular] + glutamine [cytosol] + Na+ [cytosol] | several | - | SLC7A6 | 14770309, 14770310
MAR05974 | citrulline [extracellular] + serine [cytosol] -> citrulline [cytosol] + serine [extracellular] | several | - | SLC7A9 and SLC7A6 and SLC3A1 | 14770309, 14770310
MAR05846 | citrulline [cytosol] + Na+ [extracellular] + serine [extracellular] -> citrulline [extracellular] + Na+ [cytosol] + serine [cytosol] | several | - | SLC7A6 | 14770309, 14770310
MAR05975 | citrulline [extracellular] + methionine [cytosol] -> citrulline [cytosol] + methionine [extracellular] | several | - | SLC7A9 and SLC7A6 and SLC3A1 | 14770309, 14770310
MAR05851 | citrulline [cytosol] + methionine [extracellular] + Na+ [extracellular] -> citrulline [extracellular] + methionine [cytosol] + Na+ [cytosol] | several | - | SLC7A6 | 14770309, 14770310
MAR05976 | citrulline [extracellular] + tryptophan [cytosol] -> citrulline [cytosol] + tryptophan [extracellular] | several | - | SLC7A9 and SLC7A6 and SLC3A1 | 14770309, 14770310
MAR05856 | citrulline [cytosol] + Na+ [extracellular] + tryptophan [extracellular] -> citrulline [extracellular] + Na+ [cytosol] + tryptophan [cytosol] | several | - | SLC7A6 | 14770309, 14770310
MAR05977 | citrulline [extracellular] + phenylalanine [cytosol] -> citrulline [cytosol] + phenylalanine [extracellular] | several | - | SLC7A9 and SLC7A6 and SLC3A1 | 14770309, 14770310
MAR05861 | citrulline [cytosol] + Na+ [extracellular] + phenylalanine [extracellular] -> citrulline [extracellular] + Na+ [cytosol] + phenylalanine [cytosol] | several | - | SLC7A6 | 14770309, 14770310
MAR05978 | citrulline [extracellular] + tyrosine [cytosol] -> citrulline [cytosol] + tyrosine [extracellular] | several | - | SLC7A9 and SLC7A6 and SLC3A1 | 14770309, 14770310
MAR05866 | citrulline [cytosol] + Na+ [extracellular] + tyrosine [extracellular] -> citrulline [extracellular] + Na+ [cytosol] + tyrosine [cytosol] | several | - | SLC7A6 | 14770309, 14770310
MAR05979 | citrulline [extracellular] + cysteine [cytosol] -> citrulline [cytosol] + cysteine [extracellular] | several | - | SLC7A9 and SLC7A6 and SLC3A1 | 14770309, 14770310
MAR05871 | citrulline [cytosol] + cysteine [extracellular] + Na+ [extracellular] -> citrulline [extracellular] + cysteine [cytosol] + Na+ [cytosol] | several | - | SLC7A6 | 14770309, 14770310
MAR05980 | citrulline [extracellular] + leucine [cytosol] -> citrulline [cytosol] + leucine [extracellular] | several | - | SLC7A9 and SLC7A6 and SLC3A1 | 14770309, 14770310
MAR05876 | citrulline [cytosol] + leucine [extracellular] + Na+ [extracellular] -> citrulline [extracellular] + leucine [cytosol] + Na+ [cytosol] | several | - | SLC7A6 | 14770309, 14770310
MAR05981 | citrulline [extracellular] + proline [cytosol] -> citrulline [cytosol] + proline [extracellular] | several | - | SLC7A9 and SLC7A6 and SLC3A1 | 14770309, 14770310
MAR05881 | citrulline [cytosol] + Na+ [extracellular] + proline [extracellular] -> citrulline [extracellular] + Na+ [cytosol] + proline [cytosol] | several | - | SLC7A6 | 14770309, 14770310
MAR05983 | citrulline [extracellular] + valine [cytosol] -> citrulline [cytosol] + valine [extracellular] | several | - | SLC7A9 and SLC7A6 and SLC3A1 | 14770309, 14770310
MAR05891 | citrulline [cytosol] + Na+ [extracellular] + valine [extracellular] -> citrulline [extracellular] + Na+ [cytosol] + valine [cytosol] | several | - | SLC7A6 | 14770309, 14770310
MAR05984 | citrulline [extracellular] + threonine [cytosol] -> citrulline [cytosol] + threonine [extracellular] | several | - | SLC7A9 and SLC7A6 and SLC3A1 | 14770309, 14770310
MAR05896 | citrulline [cytosol] + Na+ [extracellular] + threonine [extracellular] -> citrulline [extracellular] + Na+ [cytosol] + threonine [cytosol] | several | - | SLC7A6 | 14770309, 14770310
MAR05985 | citrulline [extracellular] + homoserine [cytosol] -> citrulline [cytosol] + homoserine [extracellular] | several | - | SLC7A9 and SLC7A6 and SLC3A1 | 14770309, 14770310
MAR05901 | citrulline [cytosol] + homoserine [extracellular] + Na+ [extracellular] -> citrulline [extracellular] + homoserine [cytosol] + Na+ [cytosol] | several | - | SLC7A6 | 14770309, 14770310
MAR05986 | citrulline [extracellular] + isoleucine [cytosol] -> citrulline [cytosol] + isoleucine [extracellular] | several | - | SLC7A9 and SLC7A6 and SLC3A1 | 14770309, 14770310
MAR05906 | citrulline [cytosol] + isoleucine [extracellular] + Na+ [extracellular] -> citrulline [extracellular] + isoleucine [cytosol] + Na+ [cytosol] | several | - | SLC7A6 | 14770309, 14770310
MAR05092 | isoleucine [cytosol] -> isoleucine [extracellular] | several | - | (SLC7A8 and SLC3A2) or SLC7A2 or SLC7A5 or SLC36A1 or SLC7A1 or SLC43A1 or SLC7A7 or SLC7A3 or SLC43A2 | 12930836, 16288981, 911815, 10049700, 10574970, 11389679, 11557028, 11564694, 12824232, 14574404 Closed in the default model.
MAR05316 | isoleucine [extracellular] + Na+ [extracellular] -> isoleucine [cytosol] + Na+ [cytosol] | several | - | SLC6A15 or SLC6A19 or SLC6A14 | 12930836, 17322374 Closed in the default model.
MAR05472 | glycine [cytosol] + isoleucine [extracellular] <-> glycine [extracellular] + isoleucine [cytosol] | several | - | SLC7A5 | 14770309, 14770310
MAR05320 | glycine [extracellular] + Na+ [extracellular] -> glycine [cytosol] + Na+ [cytosol] | several | - | SLC38A1 or SLC38A2 or SLC38A4 or SLC6A19 or SLC6A14 | 12845534, 10823827, 11452978, 15632147 Closed in the default model.
MAR05460 | glycine [cytosol] + serine [extracellular] <-> glycine [extracellular] + serine [cytosol] | several | - | SLC7A5 or SLC7A10 or SLC3A2 | 14770309, 14770310

Subsystem: Transport reactions